Organism: Mus musculus
Category: Metabolic

Steps
1. NADH + Dihydroxyacetone phosphate + Hydrogen Ion => NAD + Glycerol 3-phosphate; catalyst: Glycerol-3-phosphate dehydrogenase [NAD(+)], cytoplasmic (Gpd1)
2. Decanoyl-CoA + Glycerol 3-phosphate => Coenzyme A + LPA(10:0/0:0); catalyst: Glycerol-3-phosphate acyltransferase 1, mitochondrial (Gpam)
3. Transport: LPA(10:0/0:0) [Mitochondrial Outer Membrane] => LPA(10:0/0:0) [Endoplasmic Reticulum Membrane]
4. LPA(10:0/0:0) + Octanoyl-CoA => Coenzyme A + PA(10:0/8:0); catalyst: 1-acyl-sn-glycerol-3-phosphate acyltransferase beta (Agpat2)
5. Water + PA(10:0/8:0) => DG(10:0/8:0/0:0) + Phosphate; catalyst: Phosphatidate phosphatase LPIN1 (Lpin1)
6. DG(10:0/8:0/0:0) + Isotridecanoyl-CoA => Coenzyme A + TG(10:0/8:0/i-13:0); catalyst: Diacylglycerol O-acyltransferase 1 (Dgat1)

Linked pathways
Glycolysis via Dihydroxyacetone phosphate

Proteins
Diacylglycerol O-acyltransferase 1 (Dgat1, Q9Z2A7); Glycerol-3-phosphate acyltransferase 1, mitochondrial (Gpam, Q61586); Phosphatidate phosphatase LPIN1 (Lpin1, Q91ZP3); 1-acyl-sn-glycerol-3-phosphate acyltransferase beta (Agpat2, Q8K3K7); Glycerol-3-phosphate dehydrogenase [NAD(+)], cytoplasmic (Gpd1, P13707)

Metabolites
Coenzyme A; DG(10:0/8:0/0:0); Decanoyl-CoA; Dihydroxyacetone phosphate; Glycerol 3-phosphate; Hydrogen Ion; Isotridecanoyl-CoA; LPA(10:0/0:0); NAD; NADH; Octanoyl-CoA; PA(10:0/8:0); Phosphate; TG(10:0/8:0/i-13:0); Water

Description
A triglyceride (TG, triacylglycerol, TAG, or triacylglyceride) is an ester derived from glycerol and three fatty acids. Triglycerides are the main constituents of body fat in humans and other animals, as well as vegetable fat. They are also present in the blood to enable the bidirectional transference of adipose fat and blood glucose from the liver, and are a major component of human skin oils (Wikipedia). De novo biosynthesis of triglycerides is also known as the phosphatidic acid pathway, and it is mainly associated with the liver and adipose tissue. All membrane-localized enzymes are coloured dark green in the image. First, dihydroxyacetone phosphate (or glycerone phosphate) from glycolysis is used by the cytosolic enzyme glycerol-3-phosphate dehydrogenase [NAD(+)] to synthesize sn-glycerol 3-phosphate. Second, the mitochondrial outer membrane enzyme glycerol-3-phosphate acyltransferase esterifies an acyl-group to the sn-1 position of sn-glycerol 3-phosphate to form 1-acyl-sn-glycerol 3-phosphate (lysophosphatidic acid or LPA). The next three steps are localized to the endoplasmic reticulum membrane. The enzyme 1-acyl-sn-glycerol-3-phosphate acyltransferase converts LPA into phosphatidic acid (1,2-diacyl-sn-glycerol 3-phosphate) by esterifying an acyl-group to the sn-2 position of the glycerol backbone. Next, magnesium-dependent phosphatidate phosphatase catalyzes the conversion of phosphatidic acid into diacylglycerol. Last, the enzyme diacylglycerol O-acyltransferase synthesizes triacylglycerol from diacylglycerol and a fatty acyl-CoA.

Pathway: De Novo Triacylglycerol Biosynthesis TG(10:0/8:0/i-13:0) (SMP0101450, PW102490)